Reactions with no subsystem in Komagataella phaffii GS115 (part 68 of 117)
Subsystem of modelPP_COL (edkerk/pcSecYeastSpecies), a genome-scale metabolic model of Komagataella phaffii GS115. It holds 18080 reactions and 849 genes.

reaction | equation | compartment | EC | gene rule | PMID
PAS_chr3_0769_OG_M1_M8_s_COPII_normal_ERGL1A_sec_Sec12p_Sar1p_Shl23p_Lst1p_Erv29p_Bet1p_Bos1p_complex Pre budding complex forming for soluble proteins | H2O + GTP + PAS_chr3_0769_OG_M1_M8 -> Phosphate + H+ + GDP + PAS_chr3_0769_OG_M1_M8_COP_coated | endoplasmic reticulum | - | - | -
PAS chr3 0769 OG M1 M9 ERAD misfold sec Kar2p complex | 8 ATP + 8 H2O + PAS_chr3_0769_OG_M1_M9 -> 8 ADP + 8 Phosphate + 8 H+ + PAS_chr3_0769_OG_M1_M9_misf | endoplasmic reticulum | - | - | -
PAS chr3 0769 OG M1 M9 ERAD2B | PAS_chr3_0769_OG_M1_M9_misf -> PAS_chr3_0769_OG_M1_M9_misf_G1 | endoplasmic reticulum | - | - | -
PAS_chr3_0769_OG_M1_M9_ER demanosylation_s_ERAD3A_sec_Mns1p_complex | H2O + PAS_chr3_0769_OG_M1_M9_misf_G1 -> D-Mannose + PAS_chr3_0769_OG_M1_M9_misf_G2 | endoplasmic reticulum | - | - | -
PAS_chr3_0769_OG_M1_M9_ERNG_FL_NG_Htm1p_Pdi1P complex ER demanosylation | H2O + PAS_chr3_0769_OG_M1_M9_misf_G2 -> D-Mannose + PAS_chr3_0769_OG_M1_M9_misf_G3 | endoplasmic reticulum | - | - | -
PAS chr3 0769 OG M1 M9 GPImisfoldII | PAS_chr3_0769_OG_M1_M9_misf_G3 -> PAS_chr3_0769_OG_M1_M9_misf_G4 | endoplasmic reticulum | - | - | -
PAS_chr3_0769_OG_M1_M9_Survaliancecplx formation of misfoled protein_Yos9p_Hrd3p_Hrd1p_Usa1p_Der1p | PAS_chr3_0769_OG_M1_M9_misf_G4 -> PAS_chr3_0769_OG_M1_M9_misf_G5 | endoplasmic reticulum | - | - | -
PAS chr3 0769 OG M1 M9 cycle accumulation | PAS_chr3_0769_OG_M1_M9_misf -> PAS_chr3_0769_OG_M1_M9_misf2 | endoplasmic reticulum | - | - | -
PAS chr3 0769 OG M1 M9 cycle accumulation sec acc kar2p complex | 80 ATP + 80 H2O + PAS_chr3_0769_OG_M1_M9_misf2 -> 80 ADP + 80 Phosphate + 80 H+ + PAS_chr3_0769_OG_M1_M9_misfolding_acc | endoplasmic reticulum | - | - | -
PAS_chr3_0770 folding into c | PAS_chr3_0770_peptide -> PAS_chr3_0770_folding | cytoplasm | - | - | -
PAS_chr3_0770 Misfolding | PAS_chr3_0770_folding -> PAS_chr3_0770_misfolding | cytoplasm | - | - | -
PAS_chr3_0770 Misfolding | PAS_chr3_0770_misfolding -> PAS_chr3_0770_subunit | cytoplasm | - | - | -
r_PAS_chr3_0770_subunit_degradation | 1021 H2O + 1021 ATP + PAS_chr3_0770_subunit -> 1021 H+ + 1021 Phosphate + 24 L-Glutamine + 44 L-Glutamate + 1021 ADP + 21 L-Methionine + 33 L-Serine + 65 L-Alanine + 52 L-Aspartate + 84 Glycine + 39 L-Asparagine + 23 L-Arginine + 5 L-Tryptophan + 29 L-Phenylalanine + 54 L-Lysine + 20 L-Tyrosine + 49 L-Threonine + 5 L-Cysteine + 63 L-Leucine + 12 L-Histidine + 71 L-Valine + 39 L-Proline + 55 L-Isoleucine | cytoplasm | - | - | -
PAS_chr3_0781 folding into c | PAS_chr3_0781_peptide -> PAS_chr3_0781_folding | cytoplasm | - | - | -
PAS_chr3_0781 Misfolding | PAS_chr3_0781_folding -> PAS_chr3_0781_misfolding | cytoplasm | - | - | -
PAS_chr3_0781 Misfolding | PAS_chr3_0781_misfolding -> PAS_chr3_0781_subunit | cytoplasm | - | - | -
r_PAS_chr3_0781_subunit_degradation | 913 H2O + 913 ATP + PAS_chr3_0781_subunit -> 913 H+ + 913 Phosphate + 14 L-Glutamine + 46 L-Glutamate + 913 ADP + 14 L-Methionine + 46 L-Serine + 45 L-Alanine + 47 L-Aspartate + 43 Glycine + 45 L-Asparagine + 46 L-Arginine + 8 L-Tryptophan + 31 L-Phenylalanine + 34 L-Lysine + 29 L-Tyrosine + 36 L-Threonine + 9 L-Cysteine + 69 L-Leucine + 21 L-Histidine + 45 L-Valine + 31 L-Proline + 45 L-Isoleucine | cytoplasm | - | - | -
PAS_chr3_0783 folding into c | PAS_chr3_0783_peptide -> PAS_chr3_0783_folding | cytoplasm | - | - | -
PAS_chr3_0783 Misfolding | PAS_chr3_0783_folding -> PAS_chr3_0783_misfolding | cytoplasm | - | - | -
PAS_chr3_0783 Misfolding | PAS_chr3_0783_misfolding -> PAS_chr3_0783_subunit | cytoplasm | - | - | -
r_PAS_chr3_0783_subunit_degradation | 334 H2O + 334 ATP + PAS_chr3_0783_subunit -> 334 H+ + 334 Phosphate + 3 L-Glutamine + 16 L-Glutamate + 334 ADP + 8 L-Methionine + 20 L-Serine + 13 L-Alanine + 17 L-Aspartate + 18 Glycine + 15 L-Asparagine + 4 L-Arginine + 3 L-Tryptophan + 12 L-Phenylalanine + 21 L-Lysine + 7 L-Tyrosine + 23 L-Threonine + 3 L-Cysteine + 21 L-Leucine + 11 L-Histidine + 16 L-Valine + 15 L-Proline + 12 L-Isoleucine | cytoplasm | - | - | -
PAS_chr3_0788 folding into c | PAS_chr3_0788_peptide -> PAS_chr3_0788_folding | cytoplasm | - | - | -
PAS_chr3_0788 Misfolding | PAS_chr3_0788_folding -> PAS_chr3_0788_misfolding | cytoplasm | - | - | -
PAS_chr3_0788 Misfolding | PAS_chr3_0788_misfolding -> PAS_chr3_0788_subunit | cytoplasm | - | - | -
r_PAS_chr3_0788_subunit_degradation | 291 H2O + 291 ATP + PAS_chr3_0788_subunit -> 291 H+ + 291 Phosphate + 5 L-Glutamine + 12 L-Glutamate + 291 ADP + 7 L-Methionine + 20 L-Serine + 24 L-Alanine + 16 L-Aspartate + 20 Glycine + 5 L-Asparagine + 9 L-Arginine + L-Tryptophan + 10 L-Phenylalanine + 13 L-Lysine + 2 L-Tyrosine + 9 L-Threonine + 3 L-Cysteine + 20 L-Leucine + 14 L-Histidine + 12 L-Valine + 5 L-Proline + 18 L-Isoleucine | cytoplasm | - | - | -
PAS_chr3_0821_Post_translation_PSTA_sec_RAC_complex | PAS_chr3_0821_peptide -> PAS_chr3_0821_translocate_1 | cytoplasm | - | - | -
PAS_chr3_0821_Post_translation_PSTA_sec_Ssa1_Ydj1_Snl1_complex | H2O + ATP + PAS_chr3_0821_translocate_1 -> H+ + Phosphate + ADP + PAS_chr3_0821_translocate_2 | cytoplasm | - | - | -
PAS_chr3_0821_Post_translation_PSTA_sec_SEC61SEC63C_complex | PAS_chr3_0821_translocate_2 -> PAS_chr3_0821_translocate_3 | cytoplasm | - | - | -
PAS_chr3_0822_Post_translation_PSTA_sec_RAC_complex | PAS_chr3_0822_peptide -> PAS_chr3_0822_translocate_1 | cytoplasm | - | - | -
PAS_chr3_0822_Post_translation_PSTA_sec_Ssa1_Ydj1_Snl1_complex | H2O + ATP + PAS_chr3_0822_translocate_1 -> H+ + Phosphate + ADP + PAS_chr3_0822_translocate_2 | cytoplasm | - | - | -
PAS_chr3_0822_Post_translation_PSTA_sec_SEC61SEC63C_complex | PAS_chr3_0822_translocate_2 -> PAS_chr3_0822_translocate_3 | cytoplasm | - | - | -
PAS_chr3_0822_ERNG_NG_OSTC_complex ER N-glycosylation | 3 (Glc)3(GlcNAc)2(Man)9(PP-Dol)1 + PAS_chr3_0822 -> 3 Dolichyl phosphate + PAS_chr3_0822_G3M9 | endoplasmic reticulum | - | - | -
PAS_chr3_0822_ERNG_FLI_NG_Cwh41p_complex ER Glycan trimming I | 3 H2O + PAS_chr3_0822_G3M9 -> 3 D-Glucose + PAS_chr3_0822_G2M9 | endoplasmic reticulum | - | - | -
PAS_chr3_0822_ERNG_FLII_NG_Rot2p_complex ER Glycan trimming II | 3 H2O + PAS_chr3_0822_G2M9 -> 3 D-Glucose + PAS_chr3_0822_G1M9 | endoplasmic reticulum | - | - | -
PAS_chr3_0822_ERNG_FLIII_NG_Rot2p_complex ER Glycan trimming III | 3 H2O + PAS_chr3_0822_G1M9 -> 3 D-Glucose + PAS_chr3_0822_M9 | endoplasmic reticulum | - | - | -
PAS_chr3_0822_ERNG_FLIV_NG_Mns1p_complex ER demanosylation I | 3 H2O + PAS_chr3_0822_M9 -> 3 D-Mannose + PAS_chr3_0822_M8 | endoplasmic reticulum | - | - | -
PAS_chr3_0822_M8_COPII_TransM_ERGL1B_sec_Sec12p_Sar1p_Sec23p_Sec24p_Bet1p_Bos1p_complex Pre budding complex forming for soluble proteins | H2O + GTP + PAS_chr3_0822_M8 -> Phosphate + H+ + GDP + PAS_chr3_0822_M8_COP_coated | endoplasmic reticulum | - | - | -
PAS_chr3_0822_M8_COPII_TransM_ERGL1B_sec_Sec12p_Sar1p_Shl23p_Lst1p_Bet1p_Bos1p_complex Pre budding complex forming for soluble proteins | H2O + GTP + PAS_chr3_0822_M8 -> Phosphate + H+ + GDP + PAS_chr3_0822_M8_COP_coated | endoplasmic reticulum | - | - | -
PAS chr3 0822 M9 ERAD misfold sec Kar2p complex | 22 ATP + 22 H2O + PAS_chr3_0822_M9 -> 22 ADP + 22 Phosphate + 22 H+ + PAS_chr3_0822_M9_misf | endoplasmic reticulum | - | - | -
PAS chr3 0822 M9 ERAD2B | PAS_chr3_0822_M9_misf -> PAS_chr3_0822_M9_misf_G1 | endoplasmic reticulum | - | - | -
PAS_chr3_0822_M9_ER demanosylation_s_ERAD3A_sec_Mns1p_complex | 3 H2O + PAS_chr3_0822_M9_misf_G1 -> 3 D-Mannose + PAS_chr3_0822_M9_misf_G2 | endoplasmic reticulum | - | - | -
PAS_chr3_0822_M9_ERNG_FL_NG_Htm1p_Pdi1P complex ER demanosylation | 3 H2O + PAS_chr3_0822_M9_misf_G2 -> 3 D-Mannose + PAS_chr3_0822_M9_misf_G3 | endoplasmic reticulum | - | - | -
PAS chr3 0822 M9 GPImisfoldII | PAS_chr3_0822_M9_misf_G3 -> PAS_chr3_0822_M9_misf_G4 | endoplasmic reticulum | - | - | -
PAS_chr3_0822_M9_Survaliancecplx formation of misfoled protein_Yos9p_Hrd3p_Hrd1p_Usa1p_Der1p | PAS_chr3_0822_M9_misf_G4 -> PAS_chr3_0822_M9_misf_G5 | endoplasmic reticulum | - | - | -
PAS chr3 0822 M9 cycle accumulation | PAS_chr3_0822_M9_misf -> PAS_chr3_0822_M9_misf2 | endoplasmic reticulum | - | - | -
PAS chr3 0822 M9 cycle accumulation sec acc kar2p complex | 220 ATP + 220 H2O + PAS_chr3_0822_M9_misf2 -> 220 ADP + 220 Phosphate + 220 H+ + PAS_chr3_0822_M9_misfolding_acc | endoplasmic reticulum | - | - | -
PAS_chr3_0826 folding into c | PAS_chr3_0826_peptide -> PAS_chr3_0826_folding | cytoplasm | - | - | -
PAS_chr3_0826 Misfolding | PAS_chr3_0826_folding -> PAS_chr3_0826_misfolding | cytoplasm | - | - | -
PAS_chr3_0826 Misfolding | PAS_chr3_0826_misfolding -> PAS_chr3_0826_subunit | cytoplasm | - | - | -
r_PAS_chr3_0826_subunit_degradation | 322 H2O + 322 ATP + PAS_chr3_0826_subunit -> 322 H+ + 322 Phosphate + 8 L-Glutamine + 20 L-Glutamate + 322 ADP + 3 L-Methionine + 13 L-Serine + 24 L-Alanine + 20 L-Aspartate + 13 Glycine + 11 L-Asparagine + 14 L-Arginine + 5 L-Tryptophan + 4 L-Phenylalanine + 23 L-Lysine + 8 L-Tyrosine + 10 L-Threonine + 28 L-Leucine + 5 L-Histidine + 13 L-Valine + 12 L-Proline + 15 L-Isoleucine | cytoplasm | - | - | -
PAS_chr3_0832 folding into c | PAS_chr3_0832_peptide -> PAS_chr3_0832_folding | cytoplasm | - | - | -
PAS_chr3_0832 Misfolding | PAS_chr3_0832_folding -> PAS_chr3_0832_misfolding | cytoplasm | - | - | -
PAS_chr3_0832 Misfolding | PAS_chr3_0832_misfolding -> PAS_chr3_0832_subunit | cytoplasm | - | - | -
r_PAS_chr3_0832_subunit_degradation | 919 H2O + 919 ATP + PAS_chr3_0832_subunit -> 919 H+ + 919 Phosphate + 28 L-Glutamine + 45 L-Glutamate + 919 ADP + 13 L-Methionine + 39 L-Serine + 61 L-Alanine + 36 L-Aspartate + 58 Glycine + 28 L-Asparagine + 34 L-Arginine + 9 L-Tryptophan + 30 L-Phenylalanine + 41 L-Lysine + 37 L-Tyrosine + 37 L-Threonine + 9 L-Cysteine + 57 L-Leucine + 19 L-Histidine + 52 L-Valine + 36 L-Proline + 39 L-Isoleucine | cytoplasm | - | - | -
PAS_chr3_0834 folding into c | PAS_chr3_0834_peptide -> PAS_chr3_0834_folding | cytoplasm | - | - | -
PAS_chr3_0834 Misfolding | PAS_chr3_0834_folding -> PAS_chr3_0834_misfolding | cytoplasm | - | - | -
PAS_chr3_0834 Misfolding | PAS_chr3_0834_misfolding -> PAS_chr3_0834_subunit | cytoplasm | - | - | -
r_PAS_chr3_0834_subunit_degradation | 919 H2O + 919 ATP + PAS_chr3_0834_subunit -> 919 H+ + 919 Phosphate + 28 L-Glutamine + 49 L-Glutamate + 919 ADP + 12 L-Methionine + 39 L-Serine + 67 L-Alanine + 33 L-Aspartate + 59 Glycine + 31 L-Asparagine + 32 L-Arginine + 9 L-Tryptophan + 31 L-Phenylalanine + 40 L-Lysine + 37 L-Tyrosine + 32 L-Threonine + 9 L-Cysteine + 59 L-Leucine + 18 L-Histidine + 51 L-Valine + 35 L-Proline + 37 L-Isoleucine | cytoplasm | - | - | -
PAS_chr3_0841 folding into c | PAS_chr3_0841_peptide -> PAS_chr3_0841_folding | cytoplasm | - | - | -
PAS_chr3_0841 Misfolding | PAS_chr3_0841_folding -> PAS_chr3_0841_misfolding | cytoplasm | - | - | -
PAS_chr3_0841 Misfolding | PAS_chr3_0841_misfolding -> PAS_chr3_0841_subunit | cytoplasm | - | - | -
r_PAS_chr3_0841_subunit_degradation | 790 H2O + 790 ATP + PAS_chr3_0841_subunit -> 790 H+ + 790 Phosphate + 14 L-Glutamine + 43 L-Glutamate + 790 ADP + 4 L-Methionine + 49 L-Serine + 57 L-Alanine + 43 L-Aspartate + 54 Glycine + 21 L-Asparagine + 13 L-Arginine + 3 L-Tryptophan + 21 L-Phenylalanine + 55 L-Lysine + 15 L-Tyrosine + 36 L-Threonine + 2 L-Cysteine + 70 L-Leucine + 14 L-Histidine + 39 L-Valine + 16 L-Proline + 40 L-Isoleucine | cytoplasm | - | - | -
PAS_chr3_0842 folding into c | PAS_chr3_0842_peptide -> PAS_chr3_0842_folding | cytoplasm | - | - | -
PAS_chr3_0842 Misfolding | PAS_chr3_0842_folding -> PAS_chr3_0842_misfolding | cytoplasm | - | - | -
PAS_chr3_0842 Misfolding | PAS_chr3_0842_misfolding -> PAS_chr3_0842_subunit | cytoplasm | - | - | -
r_PAS_chr3_0842_subunit_degradation | 718 H2O + 718 ATP + PAS_chr3_0842_subunit -> 718 H+ + 718 Phosphate + 16 L-Glutamine + 35 L-Glutamate + 718 ADP + 8 L-Methionine + 39 L-Serine + 46 L-Alanine + 34 L-Aspartate + 32 Glycine + 24 L-Asparagine + 13 L-Arginine + 6 L-Tryptophan + 23 L-Phenylalanine + 39 L-Lysine + 23 L-Tyrosine + 32 L-Threonine + 9 L-Cysteine + 53 L-Leucine + 19 L-Histidine + 35 L-Valine + 23 L-Proline + 45 L-Isoleucine | cytoplasm | - | - | -
PAS_chr3_0843 folding into c | PAS_chr3_0843_peptide -> PAS_chr3_0843_folding | cytoplasm | - | - | -
PAS_chr3_0843 Misfolding | PAS_chr3_0843_folding -> PAS_chr3_0843_misfolding | cytoplasm | - | - | -
PAS_chr3_0843 Misfolding | PAS_chr3_0843_misfolding -> PAS_chr3_0843_subunit | cytoplasm | - | - | -
r_PAS_chr3_0843_subunit_degradation | 728 H2O + 728 ATP + PAS_chr3_0843_subunit -> 728 H+ + 728 Phosphate + 17 L-Glutamine + 34 L-Glutamate + 728 ADP + 12 L-Methionine + 29 L-Serine + 56 L-Alanine + 33 L-Aspartate + 49 Glycine + 29 L-Asparagine + 24 L-Arginine + L-Tryptophan + 20 L-Phenylalanine + 30 L-Lysine + 17 L-Tyrosine + 42 L-Threonine + 5 L-Cysteine + 36 L-Leucine + 12 L-Histidine + 54 L-Valine + 21 L-Proline + 40 L-Isoleucine | cytoplasm | - | - | -
PAS_chr3_0859_Post_translation_PSTA_sec_RAC_complex | PAS_chr3_0859_peptide -> PAS_chr3_0859_translocate_1 | cytoplasm | - | - | -
PAS_chr3_0859_Post_translation_PSTA_sec_Ssa1_Ydj1_Snl1_complex | H2O + ATP + PAS_chr3_0859_translocate_1 -> H+ + Phosphate + ADP + PAS_chr3_0859_translocate_2 | cytoplasm | - | - | -
PAS_chr3_0859_Post_translation_PSTA_sec_SEC61SEC63C_complex | PAS_chr3_0859_translocate_2 -> PAS_chr3_0859_translocate_3 | cytoplasm | - | - | -
PAS_chr3_0867 folding into c | PAS_chr3_0867_peptide -> PAS_chr3_0867_folding | cytoplasm | - | - | -
PAS_chr3_0867 Misfolding | PAS_chr3_0867_folding -> PAS_chr3_0867_misfolding | cytoplasm | - | - | -
PAS_chr3_0867 Misfolding | PAS_chr3_0867_misfolding -> PAS_chr3_0867_subunit | cytoplasm | - | - | -
r_PAS_chr3_0867_subunit_degradation | 388 H2O + 388 ATP + PAS_chr3_0867_subunit -> 388 H+ + 388 Phosphate + 10 L-Glutamine + 11 L-Glutamate + 388 ADP + 5 L-Methionine + 31 L-Serine + 18 L-Alanine + 19 L-Aspartate + 25 Glycine + 16 L-Asparagine + 3 L-Arginine + 4 L-Tryptophan + 21 L-Phenylalanine + 24 L-Lysine + 18 L-Tyrosine + 16 L-Threonine + 2 L-Cysteine + 26 L-Leucine + 9 L-Histidine + 15 L-Valine + 15 L-Proline + 12 L-Isoleucine | cytoplasm | - | - | -
PAS_chr3_0870 folding into c | PAS_chr3_0870_peptide -> PAS_chr3_0870_folding | cytoplasm | - | - | -
PAS_chr3_0870 Misfolding | PAS_chr3_0870_folding -> PAS_chr3_0870_misfolding | cytoplasm | - | - | -
PAS_chr3_0870 Misfolding | PAS_chr3_0870_misfolding -> PAS_chr3_0870_subunit | cytoplasm | - | - | -
r_PAS_chr3_0870_subunit_degradation | 473 H2O + 473 ATP + PAS_chr3_0870_subunit -> 473 H+ + 473 Phosphate + 5 L-Glutamine + 25 L-Glutamate + 473 ADP + 7 L-Methionine + 20 L-Serine + 22 L-Alanine + 19 L-Aspartate + 28 Glycine + 18 L-Asparagine + 11 L-Arginine + 4 L-Tryptophan + 11 L-Phenylalanine + 29 L-Lysine + 11 L-Tyrosine + 19 L-Threonine + 5 L-Cysteine + 31 L-Leucine + 6 L-Histidine + 41 L-Valine + 23 L-Proline + 30 L-Isoleucine | cytoplasm | - | - | -
PAS_chr3_0876 folding into c | PAS_chr3_0876_peptide -> PAS_chr3_0876_folding | cytoplasm | - | - | -
PAS_chr3_0876 Misfolding | PAS_chr3_0876_folding -> PAS_chr3_0876_misfolding | cytoplasm | - | - | -
PAS_chr3_0876 Misfolding | PAS_chr3_0876_misfolding -> PAS_chr3_0876_subunit | cytoplasm | - | - | -
r_PAS_chr3_0876_subunit_degradation | 499 H2O + 499 ATP + PAS_chr3_0876_subunit -> 499 H+ + 499 Phosphate + 14 L-Glutamine + 22 L-Glutamate + 499 ADP + 6 L-Methionine + 25 L-Serine + 30 L-Alanine + 27 L-Aspartate + 30 Glycine + 7 L-Asparagine + 13 L-Arginine + 4 L-Tryptophan + 13 L-Phenylalanine + 29 L-Lysine + 15 L-Tyrosine + 27 L-Threonine + 5 L-Cysteine + 34 L-Leucine + 14 L-Histidine + 29 L-Valine + 15 L-Proline + 26 L-Isoleucine | cytoplasm | - | - | -
PAS_chr3_0881 folding into c | PAS_chr3_0881_peptide -> PAS_chr3_0881_folding | cytoplasm | - | - | -
PAS_chr3_0881 Misfolding | PAS_chr3_0881_folding -> PAS_chr3_0881_misfolding | cytoplasm | - | - | -
PAS_chr3_0881 Misfolding | PAS_chr3_0881_misfolding -> PAS_chr3_0881_subunit | cytoplasm | - | - | -
r_PAS_chr3_0881_subunit_degradation | 535 H2O + 535 ATP + PAS_chr3_0881_subunit -> 535 H+ + 535 Phosphate + 21 L-Glutamine + 32 L-Glutamate + 535 ADP + 8 L-Methionine + 31 L-Serine + 24 L-Alanine + 30 L-Aspartate + 21 Glycine + 12 L-Asparagine + 32 L-Arginine + 12 L-Phenylalanine + 23 L-Lysine + 10 L-Tyrosine + 20 L-Threonine + 46 L-Leucine + 5 L-Histidine + 29 L-Valine + 20 L-Proline + 37 L-Isoleucine | cytoplasm | - | - | -
PAS_chr3_0882_Post_translation_PSTA_sec_RAC_complex | PAS_chr3_0882_peptide -> PAS_chr3_0882_translocate_1 | cytoplasm | - | - | -
PAS_chr3_0882_Post_translation_PSTA_sec_Ssa1_Ydj1_Snl1_complex | H2O + ATP + PAS_chr3_0882_translocate_1 -> H+ + Phosphate + ADP + PAS_chr3_0882_translocate_2 | cytoplasm | - | - | -
PAS_chr3_0882_Post_translation_PSTA_sec_SEC61SEC63C_complex | PAS_chr3_0882_translocate_2 -> PAS_chr3_0882_translocate_3 | cytoplasm | - | - | -
PAS_chr3_0882_ERNG_NG_OSTC_complex ER N-glycosylation | 2 (Glc)3(GlcNAc)2(Man)9(PP-Dol)1 + PAS_chr3_0882 -> 2 Dolichyl phosphate + PAS_chr3_0882_G3M9 | endoplasmic reticulum | - | - | -
PAS_chr3_0882_ERNG_FLI_NG_Cwh41p_complex ER Glycan trimming I | 2 H2O + PAS_chr3_0882_G3M9 -> 2 D-Glucose + PAS_chr3_0882_G2M9 | endoplasmic reticulum | - | - | -
PAS_chr3_0882_ERNG_FLII_NG_Rot2p_complex ER Glycan trimming II | 2 H2O + PAS_chr3_0882_G2M9 -> 2 D-Glucose + PAS_chr3_0882_G1M9 | endoplasmic reticulum | - | - | -
PAS_chr3_0882_ERNG_FLIII_NG_Rot2p_complex ER Glycan trimming III | 2 H2O + PAS_chr3_0882_G1M9 -> 2 D-Glucose + PAS_chr3_0882_M9 | endoplasmic reticulum | - | - | -
PAS_chr3_0882_ERNG_FLIV_NG_Mns1p_complex ER demanosylation I | 2 H2O + PAS_chr3_0882_M9 -> 2 D-Mannose + PAS_chr3_0882_M8 | endoplasmic reticulum | - | - | -
PAS_chr3_0882_M8_COPII_TransM_ERGL1B_sec_Sec12p_Sar1p_Sec23p_Sec24p_Bet1p_Bos1p_complex Pre budding complex forming for soluble proteins | H2O + GTP + PAS_chr3_0882_M8 -> Phosphate + H+ + GDP + PAS_chr3_0882_M8_COP_coated | endoplasmic reticulum | - | - | -
PAS_chr3_0882_M8_COPII_TransM_ERGL1B_sec_Sec12p_Sar1p_Shl23p_Lst1p_Bet1p_Bos1p_complex Pre budding complex forming for soluble proteins | H2O + GTP + PAS_chr3_0882_M8 -> Phosphate + H+ + GDP + PAS_chr3_0882_M8_COP_coated | endoplasmic reticulum | - | - | -
PAS chr3 0882 M9 ERAD misfold sec Kar2p complex | 12 ATP + 12 H2O + PAS_chr3_0882_M9 -> 12 ADP + 12 Phosphate + 12 H+ + PAS_chr3_0882_M9_misf | endoplasmic reticulum | - | - | -
PAS chr3 0882 M9 ERAD2B | PAS_chr3_0882_M9_misf -> PAS_chr3_0882_M9_misf_G1 | endoplasmic reticulum | - | - | -
PAS_chr3_0882_M9_ER demanosylation_s_ERAD3A_sec_Mns1p_complex | 2 H2O + PAS_chr3_0882_M9_misf_G1 -> 2 D-Mannose + PAS_chr3_0882_M9_misf_G2 | endoplasmic reticulum | - | - | -
PAS_chr3_0882_M9_ERNG_FL_NG_Htm1p_Pdi1P complex ER demanosylation | 2 H2O + PAS_chr3_0882_M9_misf_G2 -> 2 D-Mannose + PAS_chr3_0882_M9_misf_G3 | endoplasmic reticulum | - | - | -
PAS chr3 0882 M9 GPImisfoldII | PAS_chr3_0882_M9_misf_G3 -> PAS_chr3_0882_M9_misf_G4 | endoplasmic reticulum | - | - | -
PAS chr3 0882 M9 sec Ubc6p Ubc7p Hrd1p Hrd3p Der1p complex | PAS_chr3_0882_M9_misf_G4 -> PAS_chr3_0882_M9_misf_G5 | endoplasmic reticulum | - | - | -
PAS chr3 0882 M9 ERADM2 sec Ubc6p Ubc7p Doa10p complex | PAS_chr3_0882_M9_misf_G4 -> PAS_chr3_0882_M9_misf_G5 | endoplasmic reticulum | - | - | -
PAS chr3 0882 M9 cycle accumulation | PAS_chr3_0882_M9_misf -> PAS_chr3_0882_M9_misf2 | endoplasmic reticulum | - | - | -
PAS chr3 0882 M9 cycle accumulation sec acc kar2p complex | 120 ATP + 120 H2O + PAS_chr3_0882_M9_misf2 -> 120 ADP + 120 Phosphate + 120 H+ + PAS_chr3_0882_M9_misfolding_acc | endoplasmic reticulum | - | - | -
PAS_chr3_0887 folding into c | PAS_chr3_0887_peptide -> PAS_chr3_0887_folding | cytoplasm | - | - | -
PAS_chr3_0887 Misfolding | PAS_chr3_0887_folding -> PAS_chr3_0887_misfolding | cytoplasm | - | - | -
PAS_chr3_0887 Misfolding | PAS_chr3_0887_misfolding -> PAS_chr3_0887_subunit | cytoplasm | - | - | -
r_PAS_chr3_0887_subunit_degradation | 271 H2O + 271 ATP + PAS_chr3_0887_subunit -> 271 H+ + 271 Phosphate + 9 L-Glutamine + 20 L-Glutamate + 271 ADP + 3 L-Methionine + 10 L-Serine + 17 L-Alanine + 13 L-Aspartate + 9 Glycine + 8 L-Asparagine + 10 L-Arginine + 3 L-Tryptophan + 7 L-Phenylalanine + 19 L-Lysine + 8 L-Tyrosine + 10 L-Threonine + 2 L-Cysteine + 17 L-Leucine + 4 L-Histidine + 11 L-Valine + 8 L-Proline + 22 L-Isoleucine | cytoplasm | - | - | -
PAS_chr3_0890 folding into c | PAS_chr3_0890_peptide -> PAS_chr3_0890_folding | cytoplasm | - | - | -
PAS_chr3_0890 Misfolding | PAS_chr3_0890_folding -> PAS_chr3_0890_misfolding | cytoplasm | - | - | -
PAS_chr3_0890 Misfolding | PAS_chr3_0890_misfolding -> PAS_chr3_0890_subunit | cytoplasm | - | - | -
r_PAS_chr3_0890_subunit_degradation | 578 H2O + 578 ATP + PAS_chr3_0890_subunit -> 578 H+ + 578 Phosphate + 15 L-Glutamine + 27 L-Glutamate + 578 ADP + 12 L-Methionine + 26 L-Serine + 41 L-Alanine + 29 L-Aspartate + 35 Glycine + 16 L-Asparagine + 14 L-Arginine + 4 L-Tryptophan + 19 L-Phenylalanine + 28 L-Lysine + 12 L-Tyrosine + 21 L-Threonine + 10 L-Cysteine + 39 L-Leucine + 13 L-Histidine + 39 L-Valine + 14 L-Proline + 32 L-Isoleucine | cytoplasm | - | - | -
PAS_chr3_0891_Post_translation_PSTA_sec_RAC_complex | PAS_chr3_0891_peptide -> PAS_chr3_0891_translocate_1 | cytoplasm | - | - | -
PAS_chr3_0891_Post_translation_PSTA_sec_Ssa1_Ydj1_Snl1_complex | H2O + ATP + PAS_chr3_0891_translocate_1 -> H+ + Phosphate + ADP + PAS_chr3_0891_translocate_2 | cytoplasm | - | - | -
PAS_chr3_0891_Post_translation_PSTA_sec_SEC61SEC63C_complex | PAS_chr3_0891_translocate_2 -> PAS_chr3_0891_translocate_3 | cytoplasm | - | - | -
PAS_chr3_0899 folding into c | PAS_chr3_0899_peptide -> PAS_chr3_0899_folding | cytoplasm | - | - | -
PAS_chr3_0899 Misfolding | PAS_chr3_0899_folding -> PAS_chr3_0899_misfolding | cytoplasm | - | - | -
PAS_chr3_0899 Misfolding | PAS_chr3_0899_misfolding -> PAS_chr3_0899_subunit | cytoplasm | - | - | -
r_PAS_chr3_0899_subunit_degradation | 460 H2O + 460 ATP + PAS_chr3_0899_subunit -> 460 H+ + 460 Phosphate + 10 L-Glutamine + 21 L-Glutamate + 460 ADP + 5 L-Methionine + 24 L-Serine + 25 L-Alanine + 19 L-Aspartate + 30 Glycine + 12 L-Asparagine + 15 L-Arginine + 2 L-Tryptophan + 9 L-Phenylalanine + 15 L-Lysine + 10 L-Tyrosine + 23 L-Threonine + 5 L-Cysteine + 42 L-Leucine + 8 L-Histidine + 21 L-Valine + 26 L-Proline + 33 L-Isoleucine | cytoplasm | - | - | -
PAS_chr3_0907 signal peptide recognition | PAS_chr3_0907_peptide -> PAS_chr3_0907_translocate_1 | cytoplasm | - | - | -
PAS_chr3_0907 signal peptide recognition | PAS_chr3_0907_translocate_1 -> PAS_chr3_0907_translocate_2 | cytoplasm | - | - | -
Biding of PAS_chr3_0907-SRPC-SRC to the translocator SEC61C SRCPC and SRC dissociation | 2 H2O + 2 GTP + PAS_chr3_0907_translocate_2 -> H+ + 2 Phosphate + 2 GDP + PAS_chr3_0907_translocate_3 | cytoplasm | - | - | -
Biding of PAS_chr3_0907-SRPC-SRC to the translocator SEC61C alternative SRCPC and SRC dissociation | 2 H2O + 2 GTP + PAS_chr3_0907_translocate_2 -> H+ + 2 Phosphate + 2 GDP + PAS_chr3_0907_translocate_3 | cytoplasm | - | - | -
PAS_chr3_0907_OG_EROG_Pmt2p_Pmt5p_Pmt1p_Pmt6p_Pmt4p_complex ER O-glycosylation | Dolichyl phosphate D-mannose + PAS_chr3_0907 -> Dolichyl phosphate + PAS_chr3_0907_OG_M1 | endoplasmic reticulum | - | - | -
PAS chr3 0907 OG M1 ERAD misfold sec Kar2p complex | 2 ATP + 2 H2O + PAS_chr3_0907_OG_M1 -> 2 ADP + 2 Phosphate + 2 H+ + PAS_chr3_0907_OG_M1_misf | endoplasmic reticulum | - | - | -
PAS chr3 0907 OG M1 ERAD2B | PAS_chr3_0907_OG_M1_misf -> PAS_chr3_0907_OG_M1_misf_G1 | endoplasmic reticulum | - | - | -
PAS_chr3_0907_OG_M1_ER no real function3 | PAS_chr3_0907_OG_M1_misf_G1 -> PAS_chr3_0907_OG_M1_misf_G2 | endoplasmic reticulum | - | - | -
PAS_chr3_0907_OG_M1_ER no real function4 | PAS_chr3_0907_OG_M1_misf_G2 -> PAS_chr3_0907_OG_M1_misf_G3 | endoplasmic reticulum | - | - | -
PAS chr3 0907 OG M1 GPImisfoldII | PAS_chr3_0907_OG_M1_misf_G3 -> PAS_chr3_0907_OG_M1_misf_G4 | endoplasmic reticulum | - | - | -
PAS_chr3_0907_OG_M1_Survaliancecplx formation of misfoled protein_Yos9p_Hrd3p_Hrd1p_Usa1p_Der1p | PAS_chr3_0907_OG_M1_misf_G4 -> PAS_chr3_0907_OG_M1_misf_G5 | endoplasmic reticulum | - | - | -
PAS chr3 0907 OG M1 cycle accumulation | PAS_chr3_0907_OG_M1_misf -> PAS_chr3_0907_OG_M1_misf2 | endoplasmic reticulum | - | - | -
PAS chr3 0907 OG M1 cycle accumulation sec acc kar2p complex | 20 ATP + 20 H2O + PAS_chr3_0907_OG_M1_misf2 -> 20 ADP + 20 Phosphate + 20 H+ + PAS_chr3_0907_OG_M1_misfolding_acc | endoplasmic reticulum | - | - | -
PAS_chr3_0907_OG_M1_COPII_TransM_ERGL1B_sec_Sec12p_Sar1p_Sec23p_Sec24p_Bet1p_Bos1p_complex Pre budding complex forming for soluble proteins | H2O + GTP + PAS_chr3_0907_OG_M1 -> Phosphate + H+ + GDP + PAS_chr3_0907_OG_M1_COP_coated | endoplasmic reticulum | - | - | -
PAS_chr3_0907_OG_M1_COPII_TransM_ERGL1B_sec_Sec12p_Sar1p_Shl23p_Lst1p_Bet1p_Bos1p_complex Pre budding complex forming for soluble proteins | H2O + GTP + PAS_chr3_0907_OG_M1 -> Phosphate + H+ + GDP + PAS_chr3_0907_OG_M1_COP_coated | endoplasmic reticulum | - | - | -
PAS_chr3_0911_Post_translation_PSTA_sec_RAC_complex | PAS_chr3_0911_peptide -> PAS_chr3_0911_translocate_1 | cytoplasm | - | - | -
PAS_chr3_0911_Post_translation_PSTA_sec_Ssa1_Ydj1_Snl1_complex | H2O + ATP + PAS_chr3_0911_translocate_1 -> H+ + Phosphate + ADP + PAS_chr3_0911_translocate_2 | cytoplasm | - | - | -
PAS_chr3_0911_Post_translation_PSTA_sec_SEC61SEC63C_complex | PAS_chr3_0911_translocate_2 -> PAS_chr3_0911_translocate_3 | cytoplasm | - | - | -
PAS_chr3_0911_OG_EROG_Pmt2p_Pmt5p_Pmt1p_Pmt6p_Pmt4p_complex ER O-glycosylation | Dolichyl phosphate D-mannose + PAS_chr3_0911 -> Dolichyl phosphate + PAS_chr3_0911_OG_M1 | endoplasmic reticulum | - | - | -
PAS chr3 0911 OG M1 ERAD misfold sec Kar2p complex | 2 ATP + 2 H2O + PAS_chr3_0911_OG_M1 -> 2 ADP + 2 Phosphate + 2 H+ + PAS_chr3_0911_OG_M1_misf | endoplasmic reticulum | - | - | -
PAS chr3 0911 OG M1 ERAD2B | PAS_chr3_0911_OG_M1_misf -> PAS_chr3_0911_OG_M1_misf_G1 | endoplasmic reticulum | - | - | -
PAS_chr3_0911_OG_M1_ER no real function3 | PAS_chr3_0911_OG_M1_misf_G1 -> PAS_chr3_0911_OG_M1_misf_G2 | endoplasmic reticulum | - | - | -
PAS_chr3_0911_OG_M1_ER no real function4 | PAS_chr3_0911_OG_M1_misf_G2 -> PAS_chr3_0911_OG_M1_misf_G3 | endoplasmic reticulum | - | - | -
PAS chr3 0911 OG M1 GPImisfoldII | PAS_chr3_0911_OG_M1_misf_G3 -> PAS_chr3_0911_OG_M1_misf_G4 | endoplasmic reticulum | - | - | -
PAS_chr3_0911_OG_M1_Survaliancecplx formation of misfoled protein_Yos9p_Hrd3p_Hrd1p_Usa1p_Der1p | PAS_chr3_0911_OG_M1_misf_G4 -> PAS_chr3_0911_OG_M1_misf_G5 | endoplasmic reticulum | - | - | -
PAS chr3 0911 OG M1 cycle accumulation | PAS_chr3_0911_OG_M1_misf -> PAS_chr3_0911_OG_M1_misf2 | endoplasmic reticulum | - | - | -
PAS chr3 0911 OG M1 cycle accumulation sec acc kar2p complex | 20 ATP + 20 H2O + PAS_chr3_0911_OG_M1_misf2 -> 20 ADP + 20 Phosphate + 20 H+ + PAS_chr3_0911_OG_M1_misfolding_acc | endoplasmic reticulum | - | - | -
PAS_chr3_0911_OG_M1_s_COPII_normal_ERGL1A_sec_Sec12p_Sar1p_Sec23p_Sec24p_Erv29p_Bet1p_Bos1p_complex Pre budding complex forming for soluble proteins | H2O + GTP + PAS_chr3_0911_OG_M1 -> Phosphate + H+ + GDP + PAS_chr3_0911_OG_M1_COP_coated | endoplasmic reticulum | - | - | -
PAS_chr3_0911_OG_M1_s_COPII_normal_ERGL1A_sec_Sec12p_Sar1p_Shl23p_Lst1p_Erv29p_Bet1p_Bos1p_complex Pre budding complex forming for soluble proteins | H2O + GTP + PAS_chr3_0911_OG_M1 -> Phosphate + H+ + GDP + PAS_chr3_0911_OG_M1_COP_coated | endoplasmic reticulum | - | - | -
PAS_chr3_0915 folding into c | PAS_chr3_0915_peptide -> PAS_chr3_0915_folding | cytoplasm | - | - | -
PAS_chr3_0915 Misfolding | PAS_chr3_0915_folding -> PAS_chr3_0915_misfolding | cytoplasm | - | - | -
PAS_chr3_0915 Misfolding | PAS_chr3_0915_misfolding -> PAS_chr3_0915_subunit | cytoplasm | - | - | -
r_PAS_chr3_0915_subunit_degradation | 390 H2O + 390 ATP + PAS_chr3_0915_subunit -> 390 H+ + 390 Phosphate + 7 L-Glutamine + 20 L-Glutamate + 390 ADP + 6 L-Methionine + 23 L-Serine + 21 L-Alanine + 17 L-Aspartate + 28 Glycine + 16 L-Asparagine + 8 L-Arginine + 6 L-Tryptophan + 9 L-Phenylalanine + 25 L-Lysine + 11 L-Tyrosine + 15 L-Threonine + 6 L-Cysteine + 27 L-Leucine + 4 L-Histidine + 19 L-Valine + 7 L-Proline + 26 L-Isoleucine | cytoplasm | - | - | -
PAS_chr3_0916_Post_translation_PSTA_sec_RAC_complex | PAS_chr3_0916_peptide -> PAS_chr3_0916_translocate_1 | cytoplasm | - | - | -
PAS_chr3_0916_Post_translation_PSTA_sec_Ssa1_Ydj1_Snl1_complex | H2O + ATP + PAS_chr3_0916_translocate_1 -> H+ + Phosphate + ADP + PAS_chr3_0916_translocate_2 | cytoplasm | - | - | -
PAS_chr3_0916_Post_translation_PSTA_sec_SEC61SEC63C_complex | PAS_chr3_0916_translocate_2 -> PAS_chr3_0916_translocate_3 | cytoplasm | - | - | -
PAS_chr3_0916_ERNG_NG_OSTC_complex ER N-glycosylation | (Glc)3(GlcNAc)2(Man)9(PP-Dol)1 + PAS_chr3_0916 -> Dolichyl phosphate + PAS_chr3_0916_G3M9 | endoplasmic reticulum | - | - | -
PAS_chr3_0916_ERNG_FLI_NG_Cwh41p_complex ER Glycan trimming I | H2O + PAS_chr3_0916_G3M9 -> D-Glucose + PAS_chr3_0916_G2M9 | endoplasmic reticulum | - | - | -
PAS_chr3_0916_ERNG_FLII_NG_Rot2p_complex ER Glycan trimming II | H2O + PAS_chr3_0916_G2M9 -> D-Glucose + PAS_chr3_0916_G1M9 | endoplasmic reticulum | - | - | -
PAS_chr3_0916_ERNG_FLIII_NG_Rot2p_complex ER Glycan trimming III | H2O + PAS_chr3_0916_G1M9 -> D-Glucose + PAS_chr3_0916_M9 | endoplasmic reticulum | - | - | -
PAS_chr3_0916_ERNG_FLIV_NG_Mns1p_complex ER demanosylation I | H2O + PAS_chr3_0916_M9 -> D-Mannose + PAS_chr3_0916_M8 | endoplasmic reticulum | - | - | -
PAS_chr3_0916_M8_COPII_TransM_ERGL1B_sec_Sec12p_Sar1p_Sec23p_Sec24p_Bet1p_Bos1p_complex Pre budding complex forming for soluble proteins | H2O + GTP + PAS_chr3_0916_M8 -> Phosphate + H+ + GDP + PAS_chr3_0916_M8_COP_coated | endoplasmic reticulum | - | - | -
PAS_chr3_0916_M8_COPII_TransM_ERGL1B_sec_Sec12p_Sar1p_Shl23p_Lst1p_Bet1p_Bos1p_complex Pre budding complex forming for soluble proteins | H2O + GTP + PAS_chr3_0916_M8 -> Phosphate + H+ + GDP + PAS_chr3_0916_M8_COP_coated | endoplasmic reticulum | - | - | -
PAS chr3 0916 M9 ERAD misfold sec Kar2p complex | 8 ATP + 8 H2O + PAS_chr3_0916_M9 -> 8 ADP + 8 Phosphate + 8 H+ + PAS_chr3_0916_M9_misf | endoplasmic reticulum | - | - | -
PAS chr3 0916 M9 ERAD2B | PAS_chr3_0916_M9_misf -> PAS_chr3_0916_M9_misf_G1 | endoplasmic reticulum | - | - | -
PAS_chr3_0916_M9_ER demanosylation_s_ERAD3A_sec_Mns1p_complex | H2O + PAS_chr3_0916_M9_misf_G1 -> D-Mannose + PAS_chr3_0916_M9_misf_G2 | endoplasmic reticulum | - | - | -
PAS_chr3_0916_M9_ERNG_FL_NG_Htm1p_Pdi1P complex ER demanosylation | H2O + PAS_chr3_0916_M9_misf_G2 -> D-Mannose + PAS_chr3_0916_M9_misf_G3 | endoplasmic reticulum | - | - | -
PAS chr3 0916 M9 GPImisfoldII | PAS_chr3_0916_M9_misf_G3 -> PAS_chr3_0916_M9_misf_G4 | endoplasmic reticulum | - | - | -
PAS_chr3_0916_M9_Survaliancecplx formation of misfoled protein_Yos9p_Hrd3p_Hrd1p_Usa1p_Der1p | PAS_chr3_0916_M9_misf_G4 -> PAS_chr3_0916_M9_misf_G5 | endoplasmic reticulum | - | - | -
PAS chr3 0916 M9 cycle accumulation | PAS_chr3_0916_M9_misf -> PAS_chr3_0916_M9_misf2 | endoplasmic reticulum | - | - | -
PAS chr3 0916 M9 cycle accumulation sec acc kar2p complex | 80 ATP + 80 H2O + PAS_chr3_0916_M9_misf2 -> 80 ADP + 80 Phosphate + 80 H+ + PAS_chr3_0916_M9_misfolding_acc | endoplasmic reticulum | - | - | -
PAS_chr3_0918 folding into c | PAS_chr3_0918_peptide -> PAS_chr3_0918_folding | cytoplasm | - | - | -
PAS_chr3_0918 Misfolding | PAS_chr3_0918_folding -> PAS_chr3_0918_misfolding | cytoplasm | - | - | -
PAS_chr3_0918 Misfolding | PAS_chr3_0918_misfolding -> PAS_chr3_0918_subunit | cytoplasm | - | - | -
r_PAS_chr3_0918_subunit_degradation | 781 H2O + 781 ATP + PAS_chr3_0918_subunit -> 781 H+ + 781 Phosphate + 26 L-Glutamine + 42 L-Glutamate + 781 ADP + 15 L-Methionine + 45 L-Serine + 43 L-Alanine + 41 L-Aspartate + 36 Glycine + 22 L-Asparagine + 31 L-Arginine + 4 L-Tryptophan + 22 L-Phenylalanine + 46 L-Lysine + 18 L-Tyrosine + 30 L-Threonine + 4 L-Cysteine + 73 L-Leucine + 12 L-Histidine + 39 L-Valine + 22 L-Proline + 31 L-Isoleucine | cytoplasm | - | - | -
PAS_chr3_0922_Post_translation_PSTA_sec_RAC_complex | PAS_chr3_0922_peptide -> PAS_chr3_0922_translocate_1 | cytoplasm | - | - | -
PAS_chr3_0922_Post_translation_PSTA_sec_Ssa1_Ydj1_Snl1_complex | H2O + ATP + PAS_chr3_0922_translocate_1 -> H+ + Phosphate + ADP + PAS_chr3_0922_translocate_2 | cytoplasm | - | - | -
PAS_chr3_0922_Post_translation_PSTA_sec_SEC61SEC63C_complex | PAS_chr3_0922_translocate_2 -> PAS_chr3_0922_translocate_3 | cytoplasm | - | - | -
PAS_chr3_0922_ERNG_NG_OSTC_complex ER N-glycosylation | (Glc)3(GlcNAc)2(Man)9(PP-Dol)1 + PAS_chr3_0922 -> Dolichyl phosphate + PAS_chr3_0922_G3M9 | endoplasmic reticulum | - | - | -
PAS_chr3_0922_ERNG_FLI_NG_Cwh41p_complex ER Glycan trimming I | H2O + PAS_chr3_0922_G3M9 -> D-Glucose + PAS_chr3_0922_G2M9 | endoplasmic reticulum | - | - | -
PAS_chr3_0922_ERNG_FLII_NG_Rot2p_complex ER Glycan trimming II | H2O + PAS_chr3_0922_G2M9 -> D-Glucose + PAS_chr3_0922_G1M9 | endoplasmic reticulum | - | - | -
PAS_chr3_0922_ERNG_FLIII_NG_Rot2p_complex ER Glycan trimming III | H2O + PAS_chr3_0922_G1M9 -> D-Glucose + PAS_chr3_0922_M9 | endoplasmic reticulum | - | - | -
PAS_chr3_0922_ERNG_FLIV_NG_Mns1p_complex ER demanosylation I | H2O + PAS_chr3_0922_M9 -> D-Mannose + PAS_chr3_0922_M8 | endoplasmic reticulum | - | - | -
PAS_chr3_0922_M8_COPII_TransM_ERGL1B_sec_Sec12p_Sar1p_Sec23p_Sec24p_Bet1p_Bos1p_complex Pre budding complex forming for soluble proteins | H2O + GTP + PAS_chr3_0922_M8 -> Phosphate + H+ + GDP + PAS_chr3_0922_M8_COP_coated | endoplasmic reticulum | - | - | -
PAS_chr3_0922_M8_COPII_TransM_ERGL1B_sec_Sec12p_Sar1p_Shl23p_Lst1p_Bet1p_Bos1p_complex Pre budding complex forming for soluble proteins | H2O + GTP + PAS_chr3_0922_M8 -> Phosphate + H+ + GDP + PAS_chr3_0922_M8_COP_coated | endoplasmic reticulum | - | - | -
PAS chr3 0922 M9 ERAD misfold sec Kar2p complex | 15 ATP + 15 H2O + PAS_chr3_0922_M9 -> 15 ADP + 15 Phosphate + 15 H+ + PAS_chr3_0922_M9_misf | endoplasmic reticulum | - | - | -
PAS chr3 0922 M9 ERAD2B | PAS_chr3_0922_M9_misf -> PAS_chr3_0922_M9_misf_G1 | endoplasmic reticulum | - | - | -
PAS_chr3_0922_M9_ER demanosylation_s_ERAD3A_sec_Mns1p_complex | H2O + PAS_chr3_0922_M9_misf_G1 -> D-Mannose + PAS_chr3_0922_M9_misf_G2 | endoplasmic reticulum | - | - | -
PAS_chr3_0922_M9_ERNG_FL_NG_Htm1p_Pdi1P complex ER demanosylation | H2O + PAS_chr3_0922_M9_misf_G2 -> D-Mannose + PAS_chr3_0922_M9_misf_G3 | endoplasmic reticulum | - | - | -
PAS chr3 0922 M9 GPImisfoldII | PAS_chr3_0922_M9_misf_G3 -> PAS_chr3_0922_M9_misf_G4 | endoplasmic reticulum | - | - | -
PAS chr3 0922 M9 sec Ubc6p Ubc7p Hrd1p Hrd3p Der1p complex | PAS_chr3_0922_M9_misf_G4 -> PAS_chr3_0922_M9_misf_G5 | endoplasmic reticulum | - | - | -
PAS chr3 0922 M9 ERADM2 sec Ubc6p Ubc7p Doa10p complex | PAS_chr3_0922_M9_misf_G4 -> PAS_chr3_0922_M9_misf_G5 | endoplasmic reticulum | - | - | -
PAS chr3 0922 M9 cycle accumulation | PAS_chr3_0922_M9_misf -> PAS_chr3_0922_M9_misf2 | endoplasmic reticulum | - | - | -
PAS chr3 0922 M9 cycle accumulation sec acc kar2p complex | 150 ATP + 150 H2O + PAS_chr3_0922_M9_misf2 -> 150 ADP + 150 Phosphate + 150 H+ + PAS_chr3_0922_M9_misfolding_acc | endoplasmic reticulum | - | - | -
PAS_chr3_0929 signal peptide recognition | PAS_chr3_0929_peptide -> PAS_chr3_0929_translocate_1 | cytoplasm | - | - | -
PAS_chr3_0929 signal peptide recognition | PAS_chr3_0929_translocate_1 -> PAS_chr3_0929_translocate_2 | cytoplasm | - | - | -
Biding of PAS_chr3_0929-SRPC-SRC to the translocator SEC61C SRCPC and SRC dissociation | 2 H2O + 2 GTP + PAS_chr3_0929_translocate_2 -> H+ + 2 Phosphate + 2 GDP + PAS_chr3_0929_translocate_3 | cytoplasm | - | - | -
Biding of PAS_chr3_0929-SRPC-SRC to the translocator SEC61C alternative SRCPC and SRC dissociation | 2 H2O + 2 GTP + PAS_chr3_0929_translocate_2 -> H+ + 2 Phosphate + 2 GDP + PAS_chr3_0929_translocate_3 | cytoplasm | - | - | -
PAS_chr3_0929_ERNG_NG_OSTC_complex ER N-glycosylation | 2 (Glc)3(GlcNAc)2(Man)9(PP-Dol)1 + PAS_chr3_0929 -> 2 Dolichyl phosphate + PAS_chr3_0929_G3M9 | endoplasmic reticulum | - | - | -
PAS_chr3_0929_ERNG_FLI_NG_Cwh41p_complex ER Glycan trimming I | 2 H2O + PAS_chr3_0929_G3M9 -> 2 D-Glucose + PAS_chr3_0929_G2M9 | endoplasmic reticulum | - | - | -
PAS_chr3_0929_ERNG_FLII_NG_Rot2p_complex ER Glycan trimming II | 2 H2O + PAS_chr3_0929_G2M9 -> 2 D-Glucose + PAS_chr3_0929_G1M9 | endoplasmic reticulum | - | - | -
PAS_chr3_0929_ERNG_FLIII_NG_Rot2p_complex ER Glycan trimming III | 2 H2O + PAS_chr3_0929_G1M9 -> 2 D-Glucose + PAS_chr3_0929_M9 | endoplasmic reticulum | - | - | -
PAS_chr3_0929_ERNG_FLIV_NG_Mns1p_complex ER demanosylation I | 2 H2O + PAS_chr3_0929_M9 -> 2 D-Mannose + PAS_chr3_0929_M8 | endoplasmic reticulum | - | - | -
PAS_chr3_0929_M8_s_COPII_normal_ERGL1A_sec_Sec12p_Sar1p_Sec23p_Sec24p_Erv29p_Bet1p_Bos1p_complex Pre budding complex forming for soluble proteins | H2O + GTP + PAS_chr3_0929_M8 -> Phosphate + H+ + GDP + PAS_chr3_0929_M8_COP_coated | endoplasmic reticulum | - | - | -
PAS_chr3_0929_M8_s_COPII_normal_ERGL1A_sec_Sec12p_Sar1p_Shl23p_Lst1p_Erv29p_Bet1p_Bos1p_complex Pre budding complex forming for soluble proteins | H2O + GTP + PAS_chr3_0929_M8 -> Phosphate + H+ + GDP + PAS_chr3_0929_M8_COP_coated | endoplasmic reticulum | - | - | -
PAS chr3 0929 M9 ERAD misfold sec Kar2p complex | 36 ATP + 36 H2O + PAS_chr3_0929_M9 -> 36 ADP + 36 Phosphate + 36 H+ + PAS_chr3_0929_M9_misf | endoplasmic reticulum | - | - | -
PAS chr3 0929 M9 ERAD2B | PAS_chr3_0929_M9_misf -> PAS_chr3_0929_M9_misf_G1 | endoplasmic reticulum | - | - | -
PAS_chr3_0929_M9_ER demanosylation_s_ERAD3A_sec_Mns1p_complex | 2 H2O + PAS_chr3_0929_M9_misf_G1 -> 2 D-Mannose + PAS_chr3_0929_M9_misf_G2 | endoplasmic reticulum | - | - | -